Gut microbiome atlas model msp_1111: Glutathione metabolism
Organism: [Clostridium] sp. CAG:568 (metagenomic species pangenome msp_1111)
3 reactions.
The model file names no subsystems; reactions are grouped by the subsystem or pathway that their identifiers have in BiGG, VMH, KEGG or MetaCyc, so a group may be only a fragment of its pathway.

1. glutathione hydralase (periplasmic) (rxn00350), EC 2.3.2.2, 3.4.11.4
   H2O + GSH <-> L-Glutamate + Cys-Gly  (cytosol)

2. membrane alanyl aminopeptidase (rxn00650), EC 3.4.11.2, 3.4.11.1, 3.4.11.23, 3.4.13.3
   H2O + Cys-Gly <-> Glycine + L-Cysteine  (cytosol)

3. S-adenosylmethioninamine:cadaverine 3-aminopropyltransferase (rxn12049), EC 2.5.1.16
   S-Adenosylmethioninamine + Cadaverine -> H+ + 5-Methylthioadenosine + Aminopropylcadaverine  (cytosol)